Pathway: Nitrogen cycle - Halopseudomonas aestusnigri
KEGG pathway haes01310
Organism: Halopseudomonas aestusnigri (Prokaryotes > Bacteria > other Gammaproteobacteria > Halopseudomonas)
The steps and any description are KEGG's general ones. This genome's genes are matched to them by orthology.
Class: Pathway map

This map is essentially the same as map00910 Nitrogen metabolism, but an emphasis here is how chemical compounds are transformed as a biogeochemical cycle and how different microorganisms are involved in specific transformation processes represented by KEGG module M numbers. They include: nitrogen fixation of converting atmospheric nitrogen to ammonia by diazotrophs, such as Rhizobium and Klebsiella, nitrification or oxidation of ammonia to nitrite and nitrate by denitrifying bacteria, such as Nitrosospira, denitrification or reduction of nitrate ultimately to molecular nitrogen by denitrifying bacteria, such as Pseudomonas, dissimilatory nitrate reduction from nitrate to ammonia by many bacteria including Enterobacteria, and annamox or anaerobic ammonium oxidation for conversion of nitrite and ammonium ion directly to molecular nitrogen by certain Planctomycetota. In the nitrogen cycle, eukaryotes are involved only in the energy-consuming assimilatory nitrate reduction. More details of organism groups responsible for each transformation step can be viewed from Taxonomy mapping.

Assimilatory nitrate reduction, nitrate => ammonia (module M00531, complete in this genome):
1. Nitrate => Nitrite. Nitrite + Acceptor + H2O <=> Nitrate + Reduced acceptor (R00798, EC 1.7.99.-). Catalysed by assimilatory nitrate reductase catalytic subunit: LO767_00520.
2. Nitrite => Ammonia. Ammonia + 3 NAD+ + 2 H2O <=> Nitrite + 3 NADH + 3 H+ (R00787, EC 1.7.1.4). Catalysed by nitrite reductase [NAD(P)H] small subunit: nirD (LO767_00525); nitrite reductase [NAD(P)H] large subunit: nirB (LO767_00530). Alternatively: Ammonia + 3 NADP+ + 2 H2O <=> Nitrite + 3 NADPH + 3 H+ (R00789, EC 1.7.1.4). Catalysed by nitrite reductase [NAD(P)H] small subunit: nirD; nitrite reductase [NAD(P)H] large subunit: nirB.

Modules complete in this genome:
  Assimilatory nitrate reduction, nitrate => ammonia (M00531)
